One subsystem of Model Exported from COBRA Toolbox (hongzhonglu/yeast_GEM_multi_omics_analysis), a genome-scale metabolic model of Saccharomyces cerevisiae S288C: 28 reactions and 6 genes.

1. B-ketoacyl-CoA reductase ((S)-3-hydroxytetradecanoyl-CoA)
   H+ + 3-oxotetradecanoyl-CoA + NADPH → NADP(+) + (S)-3-hydroxytetradecanoyl-CoA  (cytoplasm)
   Genes: IFA38 [YBR159W]

2. B-hydroxyacyl-CoA dehydratase (trans-tetradec-2-enoyl-CoA)
   (S)-3-hydroxytetradecanoyl-CoA ⇌ H2O + trans-tetradec-2-enoyl-CoA  (cytoplasm)
   Genes: PHS1 [YJL097W]

3. trans-2-enoyl-CoA reductase (n-C14:0CoA)
   H+ + NADPH + trans-tetradec-2-enoyl-CoA → myristoyl-CoA + NADP(+)  (cytoplasm)
   Genes: TSC13 [YDL015C]

4. B-ketoacyl-CoA reductase ((S)-3-hydroxypalmitoyl-CoA)
   H+ + 3-oxopalmitoyl-CoA + NADPH → NADP(+) + (S)-3-hydroxypalmitoyl-CoA  (cytoplasm)
   Genes: IFA38 [YBR159W]

5. B-hydroxyacyl-CoA dehydratase (trans-hexadec-2-enoyl-CoA)
   (S)-3-hydroxypalmitoyl-CoA ⇌ H2O + trans-hexadec-2-enoyl-CoA  (cytoplasm)
   Genes: PHS1 [YJL097W]

6. trans-2-enoyl-CoA reductase (n-C16:0CoA)
   H+ + NADPH + trans-hexadec-2-enoyl-CoA → palmitoyl-CoA + NADP(+)  (cytoplasm)
   Genes: TSC13 [YDL015C]

7. elongase II (3-oxooctadecanoyl-CoA)
   malonyl-CoA + H+ + palmitoyl-CoA → carbon dioxide + coenzyme A + 3-oxooctadecanoyl-CoA  (cytoplasm)
   Genes: ELO2 [YCR034W]

8. B-ketoacyl-CoA reductase (3-hydroxyoctadecanoyl-CoA)
   H+ + 3-oxooctadecanoyl-CoA + NADPH → NADP(+) + 3-hydroxyoctadecanoyl-CoA  (cytoplasm)
   Genes: IFA38 [YBR159W]

9. B-hydroxyacyl-CoA dehydratase (trans-octadec-2-enoyl-CoA)
   3-hydroxyoctadecanoyl-CoA ⇌ H2O + trans-octadec-2-enoyl-CoA  (cytoplasm)
   Genes: PHS1 [YJL097W]

10. trans-2-enoyl-CoA reductase (n-C18:0CoA)
   H+ + NADPH + trans-octadec-2-enoyl-CoA → stearoyl-CoA + NADP(+)  (cytoplasm)
   Genes: TSC13 [YDL015C]

11. elongase II or III (3-oxoicosanoyl-CoA)
   malonyl-CoA + H+ + stearoyl-CoA → carbon dioxide + coenzyme A + 3-oxoicosanoyl-CoA  (cytoplasm)
   Genes: ELO2 [YCR034W] or ELO3 [YLR372W]

12. B-ketoacyl-CoA reductase (3-hydroxyicosanoyl-CoA)
   H+ + 3-oxoicosanoyl-CoA + NADPH → NADP(+) + 3-hydroxyicosanoyl-CoA  (cytoplasm)
   Genes: IFA38 [YBR159W]

13. B-hydroxyacyl-CoA dehydratase (trans-icos-2-enoyl-CoA)
   3-hydroxyicosanoyl-CoA ⇌ H2O + trans-icos-2-enoyl-CoA  (cytoplasm)
   Genes: PHS1 [YJL097W]

14. trans-2-enoyl-CoA reductase (n-C20:0CoA)
   H+ + NADPH + trans-icos-2-enoyl-CoA → icosanoyl-CoA + NADP(+)  (cytoplasm)
   Genes: TSC13 [YDL015C]

15. elongase II or III (3-oxodocosanoyl-CoA)
   malonyl-CoA + H+ + icosanoyl-CoA → carbon dioxide + coenzyme A + 3-oxodocosanoyl-CoA  (cytoplasm)
   Genes: ELO2 [YCR034W] or ELO3 [YLR372W]

16. B-ketoacyl-CoA reductase (3-hydroxydocosanoyl-CoA)
   H+ + 3-oxodocosanoyl-CoA + NADPH → NADP(+) + 3-hydroxydocosanoyl-CoA  (cytoplasm)
   Genes: IFA38 [YBR159W]

17. B-hydroxyacyl-CoA dehydratase (trans-docos-2-enoyl-CoA)
   3-hydroxydocosanoyl-CoA ⇌ H2O + trans-docos-2-enoyl-CoA  (cytoplasm)
   Genes: PHS1 [YJL097W]

18. trans-2-enoyl-CoA reductase (n-C22:0CoA)
   H+ + NADPH + trans-docos-2-enoyl-CoA → docosanoyl-CoA + NADP(+)  (cytoplasm)
   Genes: TSC13 [YDL015C]

19. elongase II or III (3-oxotetracosanoyl-CoA)
   malonyl-CoA + H+ + docosanoyl-CoA → carbon dioxide + coenzyme A + 3-oxotetracosanoyl-CoA  (cytoplasm)
   Genes: ELO2 [YCR034W] or ELO3 [YLR372W]

20. B-ketoacyl-CoA reductase (3-hydroxytetracosanoyl-CoA)
   H+ + 3-oxotetracosanoyl-CoA + NADPH → NADP(+) + 3-hydroxytetracosanoyl-CoA  (cytoplasm)
   Genes: IFA38 [YBR159W]
   Note: MetaNetX ID curated (PR #220)

21. B-hydroxyacyl-CoA dehydratase (trans-tetracos-2-enoyl-CoA)
   3-hydroxytetracosanoyl-CoA → H2O + trans-tetracos-2-enoyl-CoA  (cytoplasm)
   Genes: PHS1 [YJL097W]
   Note: MetaNetX ID curated (PR #220) | rxnDirection curated (PR #227)

22. trans-2-enoyl-CoA reductase (n-C24:0CoA)
   H+ + NADPH + trans-tetracos-2-enoyl-CoA → tetracosanoyl-CoA + NADP(+)  (cytoplasm)
   Genes: TSC13 [YDL015C]

23. stearoyl-CoA desaturase (n-C18:0CoA -> n-C18:1CoA), ER membrane
   H+ + stearoyl-CoA + oxygen + NADH → 2 H2O + NAD + oleoyl-CoA  (cytoplasm)
   Genes: OLE1 [YGL055W]

24. palmitoyl-CoA desaturase (n-C16:0CoA -> n-C16:1CoA), ER membrane
   H+ + palmitoyl-CoA + oxygen + NADH → 2 H2O + palmitoleoyl-CoA(4-) + NAD  (cytoplasm)
   Genes: OLE1 [YGL055W]

25. B-ketoacyl-CoA reductase ((S)-3-hydroxyhexacosanoyl-CoA)
   H+ + 3-oxohexacosanoyl-CoA + NADPH → NADP(+) + (S)-3-hydroxyhexacosanoyl-CoA  (cytoplasm)
   Genes: IFA38 [YBR159W]

26. B-hydroxyacyl-CoA dehydratase (trans-hexacos-2-enoyl-CoA)
   (S)-3-hydroxyhexacosanoyl-CoA ⇌ H2O + trans-hexacos-2-enoyl-CoA  (cytoplasm)
   Genes: PHS1 [YJL097W]

27. trans-2-enoyl-CoA reductase (n-C26:0CoA)
   H+ + NADPH + trans-hexacos-2-enoyl-CoA → NADP(+) + hexacosanoyl-CoA  (cytoplasm)
   Genes: TSC13 [YDL015C]

28. palmitoyl-CoA hydrolase
   H2O + trans-2,cis-9-octadecadienoyl-CoA → coenzyme A + H+ + (9Z,12Z)-octadecadienoate  (cytoplasm)
   Note: metabolites observed in metabolomics data (PR #156)

Subsystem: Biosynthesis of unsaturated fatty acids